One subsystem of AGORA2 Streptococcus agalactiae GB00929, a genome-scale metabolic model of Streptococcus agalactiae GB00929, version 2.01: 12 reactions and 13 genes.

reaction | equation | compartment | EC | gene rule | PMID
ATP:2-deoxy-5-hydroxymethylcytidine-5-diphosphate phosphotransferase | 2-Deoxy-5-hydroxymethylcytidine-5-diphosphate + ATP <-> 2-Deoxy-5-hydroxymethylcytidine-5-triphosphate + ADP | cytosol | - | WP_000438314.1 | -
dCMP deaminase irreversible | dCMP + H2O + H+ -> dUMP + Ammonium | cytosol | - | SAG0362_RS120065 | -
5-Nucleotidase (dUMP) | dUMP + H2O -> Deoxyuridine + phosphate | cytosol | 3.1.3.5, 3.1.3.89 | SAG0362_RS116275 | -
dCTP aminohydrolase (dUMP-forming) | dCTP + 2 H2O -> dUMP + Ammonium + Diphosphate | cytosol | - | SAG0362_RS112205 or WP_000526762.1 | -
DUTP Diphosphatase | dUTP + H2O -> dUMP + H+ + Diphosphate | cytosol | 3.6.1.-, 3.6.1.23, 3.6.1.9 | (SAG0362_RS114730 or WP_000049186.1) or (WP_000905327.1 or SAG0362_RS114865) | -
5-Nucleotidase (UMP) | H2O + UMP -> phosphate + Uridine | cytosol | 3.1.3.5 | SAG0362_RS116275 | -
Pyrimidine-Nucleoside Phosphorylase (Uracil) | phosphate + Uridine <-> alpha-D-Ribose 1-phosphate + uracil | cytosol | 2.4.2.2, 2.4.2.3 | udp or SAG0362_RS117815 or SAG0362_RS119400 | -
5-Nucleotidase (dCMP) | dCMP + H2O -> Deoxycytidine + phosphate | cytosol | 3.1.3.5, 3.1.3.89 | SAG0362_RS116275 | -
Deoxycytidine Deaminase | Deoxycytidine + H2O + H+ -> Deoxyuridine + Ammonium | cytosol | 3.5.4.5 | (SAG0362_RS112205 or WP_000526762.1) or SAG0362_RS113700 | -
5-Nucleotidase (CMP) | CMP + H2O -> Cytidine + phosphate | cytosol | 3.1.3.5, 3.1.3.91 | SAG0362_RS116275 | -
Cytidine Deaminase | Cytidine + H2O + H+ -> Ammonium + Uridine | cytosol | 3.5.4.5 | (SAG0362_RS112205 or WP_000526762.1) or SAG0362_RS113700 | -
5-Nucleotidase (dTMP) | dTMP + H2O -> phosphate + Thymidine | cytosol | 3.1.3.35, 3.1.3.5, 3.1.3.89 | SAG0362_RS116275 | -

Genes: WP_000438314.1, SAG0362_RS112205, WP_000526762.1, SAG0362_RS113700, SAG0362_RS120065, SAG0362_RS114730, WP_000049186.1, WP_000905327.1, SAG0362_RS114865, SAG0362_RS116275, udp, SAG0362_RS117815, SAG0362_RS119400

Subsystem: Pyrimidine catabolism